One subsystem of SRR9206496.asm1 (Gibbons-Lab/2021_microbiome_course_data), a genome-scale metabolic model of an organism or community that the file does not name: 9 reactions and 8 genes.
The model file names no subsystems; reactions are grouped by the subsystem or pathway that their identifiers have in BiGG, VMH, KEGG or MetaCyc, so a group may be only a fragment of its pathway.

1. Methylcrotonoyl-CoA carboxylase, EC 6.4.1.4
   3-Methylbut-2-enoyl-CoA + ATP + Bicarbonate → 3-Methylglutaconyl-CoA + ADP + H+ + Phosphate  (cytosol)
   Genes: k141_69_25 or (k141_69_23 and k141_69_25)
   KEGG R04138; MetaNetX MNXR101411

2. Methylglutaconyl-CoA hydratase, EC 4.2.1.18
   3-Methylglutaconyl-CoA + H2O ⇌ Hydroxymethylglutaryl CoA  (cytosol)
   MetaNetX MNXR101513

3. 2-oxoisovalerate dehydrogenase (acylating; 4-methyl-2-oxopentaoate), EC 1.2.1.25
   4-Methyl-2-oxopentanoate + CoA + NAD+ ⇌ CO2 + Isovaleryl-CoA + NADH  (cytosol)
   Genes: (k141_101_72 and k141_35_29) or (k141_1_178 and k141_35_29) or (k141_35_29 and k141_35_30) or (k141_101_72 and k141_35_29 and k141_35_30) or (k141_1_178 and k141_35_29 and k141_35_30)
   Rhea 25177, 25178; KEGG R01651; MetaNetX MNXR102172

4. 2-oxoisovalerate dehydrogenase (acylating; 3-methyl-2-oxobutanoate), EC 1.2.1.25
   3-Methyl-2-oxobutanoate + CoA + NAD+ → CO2 + Isobutyryl-CoA + NADH  (cytosol)
   Genes: (k141_101_72 and k141_35_29) or (k141_1_178 and k141_35_29) or (k141_35_29 and k141_35_30) or (k141_101_72 and k141_35_29 and k141_35_30) or (k141_1_178 and k141_35_29 and k141_35_30)
   Rhea 13997, 13998; KEGG R01210; MetaNetX MNXR102173

5. 2-oxoisovalerate dehydrogenase (acylating; 3-methyl-2-oxopentanoate), EC 1.2.1.25
   (S)-3-Methyl-2-oxopentanoate + CoA + NAD+ → 2-Methylbutanoyl-CoA + CO2 + NADH  (cytosol)
   Genes: (k141_101_72 and k141_35_29) or (k141_1_178 and k141_35_29) or (k141_35_29 and k141_35_30) or (k141_101_72 and k141_35_29 and k141_35_30) or (k141_1_178 and k141_35_29 and k141_35_30)
   Rhea 30907, 30908; MetaNetX MNXR102174

6. 2-oxoisovalerate dehydrogenase (acylating; 3-methyl-2-oxopentanoate), EC 1.3.99.3
   2-Methylbutanoyl-CoA + FAD → Trans-2-Methylbut-2-enoyl-CoA + FADH2  (cytosol)
   Rhea 43780, 43781; MetaNetX MNXR95306

7. 2 Methylprop 2 enoyl CoA  2 Methylbut 2 enoyl CoA, EC 4.2.1.17
   Trans-2-Methylbut-2-enoyl-CoA + H2O → (S)-3-Hydroxy-2-methylbutyryl-CoA  (cytosol)
   Genes: k141_140_22
   Rhea 31119, 31120; KEGG R04204; MetaNetX MNXR97894

8. 3 hydroxyacyl CoA dehydrogenase  2 Methylacetoacetyl CoA, EC 1.1.1.178, 1.1.1.35
   (S)-3-Hydroxy-2-methylbutyryl-CoA + NAD+ ⇌ 2-Methyl-3-acetoacetyl-CoA + H+ + NADH  (cytosol)
   Genes: k141_128_218
   Rhea 13281, 13282; KEGG R04203; MetaNetX MNXR100550

9. 2-Methylacetyl-CoA thiolase, EC 2.3.1.16, 2.3.1.9
   2-Methyl-3-acetoacetyl-CoA + CoA → Acetyl-CoA + Propanoyl-CoA  (cytosol)
   Rhea 30719, 30720; KEGG R00927; MetaNetX MNXR95195

Subsystem: Valine, leucine and isoleucine degradation